Pathway: Histidine metabolism - Pseudomonas putida KT2440
KEGG pathway ppu00340
Organism: Pseudomonas putida KT2440 (Prokaryotes > Bacteria > other Gammaproteobacteria > Pseudomonas)
Derived from the reference map by orthology, which does not show that the pathway is active here.
Class: Metabolism > Amino acid metabolism

Histidine biosynthesis, PRPP => histidine (module M00026, complete in this genome):
Step 1: 5-Phospho-alpha-D-ribose 1-diphosphate <=> 1-(5-Phospho-D-ribosyl)-ATP. 1-(5-Phospho-D-ribosyl)-ATP + Diphosphate <=> ATP + 5-Phospho-alpha-D-ribose 1-diphosphate (R01071, EC 2.4.2.17). Catalysed by ATP phosphoribosyltransferase: hisG (PP_0965); ATP phosphoribosyltransferase regulatory subunit: hisZ (PP_4890).
Step 2: 1-(5-Phospho-D-ribosyl)-ATP => Phosphoribosyl-AMP. 1-(5-Phospho-D-ribosyl)-ATP + H2O <=> Phosphoribosyl-AMP + Diphosphate (R04035, EC 3.6.1.31). Catalysed by phosphoribosyl-ATP pyrophosphohydrolase: hisE (PP_5015).
Step 3: Phosphoribosyl-AMP => 5-(5-Phospho-D-ribosylaminoformimino)-1-(5-phosphoribosyl)-imidazole-4-carboxamide. Phosphoribosyl-AMP + H2O <=> 5-(5-Phospho-D-ribosylaminoformimino)-1-(5-phosphoribosyl)-imidazole-4-carboxamide (R04037, EC 3.5.4.19). Catalysed by phosphoribosyl-AMP cyclohydrolase: hisI (PP_5014).
Step 4: 5-(5-Phospho-D-ribosylaminoformimino)-1-(5-phosphoribosyl)-imidazole-4-carboxamide <=> N-(5'-Phospho-D-1'-ribulosylformimino)-5-amino-1-(5''-phospho-D-ribosyl)-4-imidazolecarboxamide (R04640, EC 5.3.1.16). Catalysed by phosphoribosylformimino-5-aminoimidazole carboxamide ribotide isomerase: hisA (PP_0292).
Step 5: N-(5'-Phospho-D-1'-ribulosylformimino)-5-amino-1-(5''-phospho-D-ribosyl)-4-imidazolecarboxamide => D-erythro-1-(Imidazol-4-yl)glycerol 3-phosphate. N-(5'-Phospho-D-1'-ribulosylformimino)-5-amino-1-(5''-phospho-D-ribosyl)-4-imidazolecarboxamide + L-Glutamine <=> D-erythro-1-(Imidazol-4-yl)glycerol 3-phosphate + 1-(5'-Phosphoribosyl)-5-amino-4-imidazolecarboxamide + L-Glutamate (R04558, EC 4.3.2.10). Catalysed by imidazole glycerol-phosphate synthase subunit HisF: hisF (PP_0293); imidazole glycerol-phosphate synthase subunit HisH: hisH (PP_0290).
Step 6: D-erythro-1-(Imidazol-4-yl)glycerol 3-phosphate => 3-(Imidazol-4-yl)-2-oxopropyl phosphate. D-erythro-1-(Imidazol-4-yl)glycerol 3-phosphate <=> 3-(Imidazol-4-yl)-2-oxopropyl phosphate + H2O (R03457, EC 4.2.1.19). Catalysed by imidazoleglycerol-phosphate dehydratase: hisB (PP_0289).
Step 7: 3-(Imidazol-4-yl)-2-oxopropyl phosphate <=> L-Histidinol phosphate. L-Histidinol phosphate + 2-Oxoglutarate <=> 3-(Imidazol-4-yl)-2-oxopropyl phosphate + L-Glutamate (R03243, EC 2.6.1.9). Catalysed by histidinol-phosphate aminotransferase: hisC (PP_0967).
Step 8: L-Histidinol phosphate => L-Histidinol. L-Histidinol phosphate + H2O <=> L-Histidinol + Orthophosphate (R03013, EC 3.1.3.15). Catalysed by histidinol-phosphatase: PP_3157; histidinol-phosphatase: PP_1721, PP_5147.
Step 9: L-Histidinol => L-Histidinal. L-Histidinol + NAD+ <=> L-Histidinal + NADH + H+ (R03012, EC 1.1.1.23). Catalysed by histidinol dehydrogenase: hisD (PP_0966).
Step 10: L-Histidinal => L-Histidine. L-Histidinal + H2O + NAD+ <=> L-Histidine + NADH + H+ (R01163, EC 1.1.1.23). Catalysed by histidinol dehydrogenase: hisD.

Histidine degradation, histidine => N-formiminoglutamate => glutamate (module M00045, complete in this genome):
Step 1: L-Histidine => Urocanate. L-Histidine <=> Urocanate + Ammonia (R01168, EC 4.3.1.3). Catalysed by histidine ammonia-lyase: hutH (PP_5032).
Step 2: Urocanate => 4-Imidazolone-5-propanoate. 4-Imidazolone-5-propanoate <=> Urocanate + H2O (R02914, EC 4.2.1.49). Catalysed by urocanate hydratase: hutU (PP_5033).
Step 3: 4-Imidazolone-5-propanoate => N-Formimino-L-glutamate. 4-Imidazolone-5-propanoate + H2O <=> N-Formimino-L-glutamate (R02288, EC 3.5.2.7). Catalysed by imidazolonepropionase: hutI (PP_5030).
Step 4: N-Formimino-L-glutamate => N-Formyl-L-glutamate. N-Formimino-L-glutamate + H2O <=> N-Formyl-L-glutamate + Ammonia (R02286, EC 3.5.3.13). Catalysed by formimidoylglutamate deiminase: hutF (PP_5036).
Step 5: N-Formyl-L-glutamate => L-Glutamate. N-Formyl-L-glutamate + H2O <=> Formate + L-Glutamate (R00525, EC 3.5.1.68). Catalysed by N-formylglutamate deformylase: hutG (PP_5029).

Further reactions:
* L-Glutamate + L-Cysteine => gamma-L-Glutamyl-L-cysteine. ATP + L-Glutamate + L-Cysteine <=> ADP + Orthophosphate + gamma-L-Glutamyl-L-cysteine (R00894, EC 6.3.2.2). Catalysed by glutamate---cysteine ligase: gshA (PP_0243).
* N-Methylhistamine => Methylimidazole acetaldehyde. N-Methylhistamine + H2O + Oxygen <=> Methylimidazole acetaldehyde + Ammonia + Hydrogen peroxide (R04674, EC 1.4.3.4). Catalysed by monoamine oxidase: PP_4983.

Modules complete in this genome:
* Histidine biosynthesis, PRPP => histidine (M00026)
* Histidine degradation, histidine => N-formiminoglutamate => glutamate (M00045)
